One subsystem of KBase model GCF_000215705.1, a genome-scale metabolic model of Ramlibacter tataouinensis TTB310: 17 reactions and 22 genes.
The model file names no subsystems; reactions are grouped by the subsystem or pathway that their identifiers have in BiGG, VMH, KEGG or MetaCyc, so a group may be only a fragment of its pathway.

1. (R)-Glycerate:NAD+ oxidoreductase, EC 1.1.1.60
   NAD + Glycerate <=> NADH + H+ + Tartronate semialdehyde  (cytosol)
   Genes: RTA_RS13870 and RTA_RS02405

2. hydroxypyruvate aldose-ketose-isomerase, EC 5.3.1.22
   Hydroxypyruvate <=> Tartronate semialdehyde  (cytosol)
   Genes: RTA_RS19430

3. (R)-Glycerate:NADP+ oxidoreductase, EC 1.1.1.60
   NADP + Glycerate <=> NADPH + H+ + Tartronate semialdehyde  (cytosol)
   Genes: RTA_RS13870 and RTA_RS02405

4. isocitrate glyoxylate-lyase (succinate-forming), EC 4.1.3.1
   Isocitrate <=> Succinate + Glyoxalate  (cytosol)
   Genes: RTA_RS09445 and RTA_RS12115

5. Glycolate:NADP+ oxidoreductase, EC 1.1.1.26, 1.1.1.79
   NADP + Glycolate <=> NADPH + Glyoxalate + H+  (cytosol)
   Genes: RTA_RS12595

6. Glycolate:NAD+ oxidoreductase, EC 1.1.1.26, 1.1.1.29, 1.1.99.14
   NAD + Glycolate <=> NADH + Glyoxalate + H+  (cytosol)
   Genes: RTA_RS12595

7. aldehyde dehydrogenase (glyoxylate, NAD)
   H2O + NAD + Glyoxalate <=> NADH + 2 H+ + Oxalate  (cytosol)
   Genes: RTA_RS19210 and RTA_RS11825

8. 4-hydroxy-2-oxoglutarate glyoxylate-lyase (pyruvate-forming), EC 4.1.3.16, 4.1.3.42
   4-Hydroxy-2-oxoglutarate <=> Pyruvate + Glyoxalate  (cytosol)
   Genes: RTA_RS05815

9. (R)-3-Hydroxybutanoyl-CoA:NADP+ oxidoreductase, EC 1.1.1.36
   NADP + (R)-3-Hydroxybutanoyl-CoA <=> NADPH + H+ + Acetoacetyl-CoA  (cytosol)
   Genes: RTA_RS09285

10. hydrogen-peroxide:hydrogen-peroxide oxidoreductase, EC 1.11.1.21, 1.11.1.6
   2 H2O2 => 2 H2O + O2  (cytosol)
   Genes: RTA_RS03260 and RTA_RS16900 and RTA_RS10375 and RTA_RS02090 and RTA_RS18370

11. tartrate dehydrogenase, EC 1.1.1.93
   NAD + Tartrate <=> NADH + H+ + Oxaloglycolate  (cytosol)
   Genes: RTA_RS12535 and RTA_RS03005

12. meso-Tartaric acid:NAD+ oxidoreductase, EC 1.1.1.93
   NAD + meso-Tartrate <=> NADH + H+ + Oxaloglycolate  (cytosol)
   Genes: RTA_RS12535 and RTA_RS03005

13. 10-Formyltetrahydrofolate amidohydrolase, EC 3.5.1.10
   H2O + 10-Formyltetrahydrofolate => Formate + H+ + Tetrahydrofolate  (cytosol)
   Genes: RTA_RS18745

14. Formate:NAD+ oxidoreductase, EC 1.17.1.9, 1.2.1.2
   NAD + Formate => NADH + CO2  (cytosol)
   Genes: RTA_RS04400 or RTA_RS15585

15. 2-Phosphoglycolate phosphohydrolase, EC 3.1.3.18
   H2O + 2-Phosphoglycolate => Phosphate + Glycolate  (cytosol)
   Genes: RTA_RS18360

16. Glycolate:oxygen 2-oxidoreductase, EC 1.1.3.15
   O2 + Glycolate => H2O2 + Glyoxalate  (cytosol)
   Genes: RTA_RS18765

17. glycolaldehyde:NAD+ oxidoreductase, EC 1.2.1.21
   H2O + NAD + Glycolaldehyde => NADH + 2 H+ + Glycolate  (cytosol)

Subsystem: Glyoxylate and dicarboxylate metabolism